pcSecKmarx (edkerk/pcSecYeastSpecies): Reactions with no subsystem (part 85 of 112)
Organism: an organism or community that the file does not name
17112 reactions and 738 genes.

- 647 ATP + 1294 H2O + 647 GTP + 26 Val-tRNA(Val) + 27 Ile-tRNA(Ile) + 40 Leu-tRNA(Leu) + 7 Trp-tRNA(Trp) + 10 Met-tRNA(Met) + 3 Cys-tRNA(Cys) + 6 His-tRNA(His) + 16 Tyr-tRNA(Tyr) + 12 Ala-tRNA(Ala) + 16 Asn-tRNA(Asn) + 8 Gln-tRNA(Gln) + 14 Gly-tRNA(Gly) + 26 Lys-tRNA(Lys) + 13 Phe-tRNA(Phe) + 13 Pro-tRNA(Pro) + 21 Ser-tRNA(Ser) + 14 Thr-tRNA(Thr) + 21 Asp-tRNA(Asp) + 13 s_0428 + 17 s_0748 -> 1294 H+ + 647 ADP + 1294 phosphate + 647 GDP + 26 tRNA(Val), cytoplasmic + 27 tRNA(Ile), cytoplasmic + 40 tRNA(Leu), cytoplasmic + 7 tRNA(Trp), cytoplasmic + 10 tRNA(Met), cytoplasmic + 3 tRNA(Cys), cytoplasmic + 6 tRNA(His), cytoplasmic + 16 tRNA(Tyr), cytoplasmic + 12 tRNA(Ala), cytoplasmic + 16 tRNA(Asn), cytoplasmic + 8 tRNA(Gln), cytoplasmic + 14 tRNA(Gly), cytoplasmic + 26 tRNA(Lys), cytoplasmic + 13 tRNA(Phe), cytoplasmic + 13 tRNA(Pro), cytoplasmic + 21 tRNA(Ser), cytoplasmic + 14 tRNA(Thr), cytoplasmic + 21 tRNA(Asp), cytoplasmic + KLMA 40537 peptide + 13 s_1583 + 17 s_1591 in the cytoplasm. r_KLMA_40537_peptide_translation, no gene assigned.
- 1021 ATP + 2042 H2O + 1021 GTP + 33 Val-tRNA(Val) + 36 Ile-tRNA(Ile) + 53 Leu-tRNA(Leu) + 5 Trp-tRNA(Trp) + 11 Met-tRNA(Met) + 10 Cys-tRNA(Cys) + 10 His-tRNA(His) + 27 Tyr-tRNA(Tyr) + 28 Ala-tRNA(Ala) + 22 Asn-tRNA(Asn) + 13 Gln-tRNA(Gln) + 24 Gly-tRNA(Gly) + 37 Lys-tRNA(Lys) + 34 Phe-tRNA(Phe) + 23 Pro-tRNA(Pro) + 37 Ser-tRNA(Ser) + 33 Thr-tRNA(Thr) + 28 Asp-tRNA(Asp) + 18 s_0428 + 28 s_0748 -> 2042 H+ + 1021 ADP + 2042 phosphate + 1021 GDP + 33 tRNA(Val), cytoplasmic + 36 tRNA(Ile), cytoplasmic + 53 tRNA(Leu), cytoplasmic + 5 tRNA(Trp), cytoplasmic + 11 tRNA(Met), cytoplasmic + 10 tRNA(Cys), cytoplasmic + 10 tRNA(His), cytoplasmic + 27 tRNA(Tyr), cytoplasmic + 28 tRNA(Ala), cytoplasmic + 22 tRNA(Asn), cytoplasmic + 13 tRNA(Gln), cytoplasmic + 24 tRNA(Gly), cytoplasmic + 37 tRNA(Lys), cytoplasmic + 34 tRNA(Phe), cytoplasmic + 23 tRNA(Pro), cytoplasmic + 37 tRNA(Ser), cytoplasmic + 33 tRNA(Thr), cytoplasmic + 28 tRNA(Asp), cytoplasmic + KLMA 40539 peptide + 18 s_1583 + 28 s_1591 in the cytoplasm. r_KLMA_40539_peptide_translation, no gene assigned.
- 1039 ATP + 2078 H2O + 1039 GTP + 47 Val-tRNA(Val) + 42 Ile-tRNA(Ile) + 43 Leu-tRNA(Leu) + 4 Trp-tRNA(Trp) + 12 Met-tRNA(Met) + 8 Cys-tRNA(Cys) + 10 His-tRNA(His) + 14 Tyr-tRNA(Tyr) + 44 Ala-tRNA(Ala) + 22 Asn-tRNA(Asn) + 16 Gln-tRNA(Gln) + 38 Gly-tRNA(Gly) + 39 Lys-tRNA(Lys) + 12 Phe-tRNA(Phe) + 19 Pro-tRNA(Pro) + 36 Ser-tRNA(Ser) + 41 Thr-tRNA(Thr) + 29 Asp-tRNA(Asp) + 15 s_0428 + 28 s_0748 -> 2078 H+ + 1039 ADP + 2078 phosphate + 1039 GDP + 47 tRNA(Val), cytoplasmic + 42 tRNA(Ile), cytoplasmic + 43 tRNA(Leu), cytoplasmic + 4 tRNA(Trp), cytoplasmic + 12 tRNA(Met), cytoplasmic + 8 tRNA(Cys), cytoplasmic + 10 tRNA(His), cytoplasmic + 14 tRNA(Tyr), cytoplasmic + 44 tRNA(Ala), cytoplasmic + 22 tRNA(Asn), cytoplasmic + 16 tRNA(Gln), cytoplasmic + 38 tRNA(Gly), cytoplasmic + 39 tRNA(Lys), cytoplasmic + 12 tRNA(Phe), cytoplasmic + 19 tRNA(Pro), cytoplasmic + 36 tRNA(Ser), cytoplasmic + 41 tRNA(Thr), cytoplasmic + 29 tRNA(Asp), cytoplasmic + KLMA 40552 peptide + 15 s_1583 + 28 s_1591 in the cytoplasm. r_KLMA_40552_peptide_translation, no gene assigned.
- 383 ATP + 766 H2O + 383 GTP + 9 Val-tRNA(Val) + 9 Ile-tRNA(Ile) + 27 Leu-tRNA(Leu) + 6 Trp-tRNA(Trp) + 6 Met-tRNA(Met) + Cys-tRNA(Cys) + 5 His-tRNA(His) + 3 Tyr-tRNA(Tyr) + 14 Ala-tRNA(Ala) + 8 Asn-tRNA(Asn) + 4 Gln-tRNA(Gln) + 15 Gly-tRNA(Gly) + 10 Lys-tRNA(Lys) + 12 Phe-tRNA(Phe) + 7 Pro-tRNA(Pro) + 10 Ser-tRNA(Ser) + 11 Thr-tRNA(Thr) + 12 Asp-tRNA(Asp) + 9 s_0428 + 13 s_0748 -> 766 H+ + 383 ADP + 766 phosphate + 383 GDP + 9 tRNA(Val), cytoplasmic + 9 tRNA(Ile), cytoplasmic + 27 tRNA(Leu), cytoplasmic + 6 tRNA(Trp), cytoplasmic + 6 tRNA(Met), cytoplasmic + tRNA(Cys), cytoplasmic + 5 tRNA(His), cytoplasmic + 3 tRNA(Tyr), cytoplasmic + 14 tRNA(Ala), cytoplasmic + 8 tRNA(Asn), cytoplasmic + 4 tRNA(Gln), cytoplasmic + 15 tRNA(Gly), cytoplasmic + 10 tRNA(Lys), cytoplasmic + 12 tRNA(Phe), cytoplasmic + 7 tRNA(Pro), cytoplasmic + 10 tRNA(Ser), cytoplasmic + 11 tRNA(Thr), cytoplasmic + 12 tRNA(Asp), cytoplasmic + KLMA 40556 peptide + 9 s_1583 + 13 s_1591 in the cytoplasm. r_KLMA_40556_peptide_translation, no gene assigned.
- 1221 ATP + 2442 H2O + 1221 GTP + 34 Val-tRNA(Val) + 44 Ile-tRNA(Ile) + 75 Leu-tRNA(Leu) + 6 Trp-tRNA(Trp) + 9 Met-tRNA(Met) + 10 Cys-tRNA(Cys) + 14 His-tRNA(His) + 34 Tyr-tRNA(Tyr) + 28 Ala-tRNA(Ala) + 28 Asn-tRNA(Asn) + 21 Gln-tRNA(Gln) + 24 Gly-tRNA(Gly) + 42 Lys-tRNA(Lys) + 38 Phe-tRNA(Phe) + 28 Pro-tRNA(Pro) + 59 Ser-tRNA(Ser) + 39 Thr-tRNA(Thr) + 32 Asp-tRNA(Asp) + 21 s_0428 + 24 s_0748 -> 2442 H+ + 1221 ADP + 2442 phosphate + 1221 GDP + 34 tRNA(Val), cytoplasmic + 44 tRNA(Ile), cytoplasmic + 75 tRNA(Leu), cytoplasmic + 6 tRNA(Trp), cytoplasmic + 9 tRNA(Met), cytoplasmic + 10 tRNA(Cys), cytoplasmic + 14 tRNA(His), cytoplasmic + 34 tRNA(Tyr), cytoplasmic + 28 tRNA(Ala), cytoplasmic + 28 tRNA(Asn), cytoplasmic + 21 tRNA(Gln), cytoplasmic + 24 tRNA(Gly), cytoplasmic + 42 tRNA(Lys), cytoplasmic + 38 tRNA(Phe), cytoplasmic + 28 tRNA(Pro), cytoplasmic + 59 tRNA(Ser), cytoplasmic + 39 tRNA(Thr), cytoplasmic + 32 tRNA(Asp), cytoplasmic + KLMA 40569 peptide + 21 s_1583 + 24 s_1591 in the cytoplasm. r_KLMA_40569_peptide_translation, no gene assigned.
- 377 ATP + 754 H2O + 377 GTP + 13 Val-tRNA(Val) + 8 Ile-tRNA(Ile) + 13 Leu-tRNA(Leu) + Trp-tRNA(Trp) + 5 Met-tRNA(Met) + Cys-tRNA(Cys) + His-tRNA(His) + 5 Tyr-tRNA(Tyr) + 12 Ala-tRNA(Ala) + 7 Asn-tRNA(Asn) + 2 Gln-tRNA(Gln) + 14 Gly-tRNA(Gly) + 19 Lys-tRNA(Lys) + 12 Phe-tRNA(Phe) + 7 Pro-tRNA(Pro) + 17 Ser-tRNA(Ser) + 15 Thr-tRNA(Thr) + 11 Asp-tRNA(Asp) + 8 s_0428 + 17 s_0748 -> 754 H+ + 377 ADP + 754 phosphate + 377 GDP + 13 tRNA(Val), cytoplasmic + 8 tRNA(Ile), cytoplasmic + 13 tRNA(Leu), cytoplasmic + tRNA(Trp), cytoplasmic + 5 tRNA(Met), cytoplasmic + tRNA(Cys), cytoplasmic + tRNA(His), cytoplasmic + 5 tRNA(Tyr), cytoplasmic + 12 tRNA(Ala), cytoplasmic + 7 tRNA(Asn), cytoplasmic + 2 tRNA(Gln), cytoplasmic + 14 tRNA(Gly), cytoplasmic + 19 tRNA(Lys), cytoplasmic + 12 tRNA(Phe), cytoplasmic + 7 tRNA(Pro), cytoplasmic + 17 tRNA(Ser), cytoplasmic + 15 tRNA(Thr), cytoplasmic + 11 tRNA(Asp), cytoplasmic + KLMA 40571 peptide + 8 s_1583 + 17 s_1591 in the cytoplasm. r_KLMA_40571_peptide_translation, no gene assigned.
- 1699 ATP + 3398 H2O + 1699 GTP + 50 Val-tRNA(Val) + 51 Ile-tRNA(Ile) + 96 Leu-tRNA(Leu) + 8 Trp-tRNA(Trp) + 21 Met-tRNA(Met) + 13 Cys-tRNA(Cys) + 22 His-tRNA(His) + 27 Tyr-tRNA(Tyr) + 44 Ala-tRNA(Ala) + 45 Asn-tRNA(Asn) + 47 Gln-tRNA(Gln) + 40 Gly-tRNA(Gly) + 37 Lys-tRNA(Lys) + 35 Phe-tRNA(Phe) + 39 Pro-tRNA(Pro) + 71 Ser-tRNA(Ser) + 55 Thr-tRNA(Thr) + 39 Asp-tRNA(Asp) + 50 s_0428 + 59 s_0748 -> 3398 H+ + 1699 ADP + 3398 phosphate + 1699 GDP + 50 tRNA(Val), cytoplasmic + 51 tRNA(Ile), cytoplasmic + 96 tRNA(Leu), cytoplasmic + 8 tRNA(Trp), cytoplasmic + 21 tRNA(Met), cytoplasmic + 13 tRNA(Cys), cytoplasmic + 22 tRNA(His), cytoplasmic + 27 tRNA(Tyr), cytoplasmic + 44 tRNA(Ala), cytoplasmic + 45 tRNA(Asn), cytoplasmic + 47 tRNA(Gln), cytoplasmic + 40 tRNA(Gly), cytoplasmic + 37 tRNA(Lys), cytoplasmic + 35 tRNA(Phe), cytoplasmic + 39 tRNA(Pro), cytoplasmic + 71 tRNA(Ser), cytoplasmic + 55 tRNA(Thr), cytoplasmic + 39 tRNA(Asp), cytoplasmic + KLMA 40573 peptide + 50 s_1583 + 59 s_1591 in the cytoplasm. r_KLMA_40573_peptide_translation, no gene assigned.
- 1135 ATP + 2270 H2O + 1135 GTP + 48 Val-tRNA(Val) + 31 Ile-tRNA(Ile) + 56 Leu-tRNA(Leu) + 3 Trp-tRNA(Trp) + 14 Met-tRNA(Met) + 9 Cys-tRNA(Cys) + 13 His-tRNA(His) + 24 Tyr-tRNA(Tyr) + 29 Ala-tRNA(Ala) + 30 Asn-tRNA(Asn) + 16 Gln-tRNA(Gln) + 41 Gly-tRNA(Gly) + 50 Lys-tRNA(Lys) + 17 Phe-tRNA(Phe) + 26 Pro-tRNA(Pro) + 46 Ser-tRNA(Ser) + 36 Thr-tRNA(Thr) + 31 Asp-tRNA(Asp) + 17 s_0428 + 30 s_0748 -> 2270 H+ + 1135 ADP + 2270 phosphate + 1135 GDP + 48 tRNA(Val), cytoplasmic + 31 tRNA(Ile), cytoplasmic + 56 tRNA(Leu), cytoplasmic + 3 tRNA(Trp), cytoplasmic + 14 tRNA(Met), cytoplasmic + 9 tRNA(Cys), cytoplasmic + 13 tRNA(His), cytoplasmic + 24 tRNA(Tyr), cytoplasmic + 29 tRNA(Ala), cytoplasmic + 30 tRNA(Asn), cytoplasmic + 16 tRNA(Gln), cytoplasmic + 41 tRNA(Gly), cytoplasmic + 50 tRNA(Lys), cytoplasmic + 17 tRNA(Phe), cytoplasmic + 26 tRNA(Pro), cytoplasmic + 46 tRNA(Ser), cytoplasmic + 36 tRNA(Thr), cytoplasmic + 31 tRNA(Asp), cytoplasmic + KLMA 40583 peptide + 17 s_1583 + 30 s_1591 in the cytoplasm. r_KLMA_40583_peptide_translation, no gene assigned.
- 363 ATP + 726 H2O + 363 GTP + 9 Val-tRNA(Val) + 12 Ile-tRNA(Ile) + 24 Leu-tRNA(Leu) + 4 Met-tRNA(Met) + 2 His-tRNA(His) + 4 Tyr-tRNA(Tyr) + 15 Ala-tRNA(Ala) + 4 Asn-tRNA(Asn) + 8 Gln-tRNA(Gln) + 15 Gly-tRNA(Gly) + 15 Lys-tRNA(Lys) + 15 Phe-tRNA(Phe) + 10 Pro-tRNA(Pro) + 9 Ser-tRNA(Ser) + 4 Thr-tRNA(Thr) + 7 Asp-tRNA(Asp) + 6 s_0428 + 18 s_0748 -> 726 H+ + 363 ADP + 726 phosphate + 363 GDP + 9 tRNA(Val), cytoplasmic + 12 tRNA(Ile), cytoplasmic + 24 tRNA(Leu), cytoplasmic + 4 tRNA(Met), cytoplasmic + 2 tRNA(His), cytoplasmic + 4 tRNA(Tyr), cytoplasmic + 15 tRNA(Ala), cytoplasmic + 4 tRNA(Asn), cytoplasmic + 8 tRNA(Gln), cytoplasmic + 15 tRNA(Gly), cytoplasmic + 15 tRNA(Lys), cytoplasmic + 15 tRNA(Phe), cytoplasmic + 10 tRNA(Pro), cytoplasmic + 9 tRNA(Ser), cytoplasmic + 4 tRNA(Thr), cytoplasmic + 7 tRNA(Asp), cytoplasmic + KLMA 40587 peptide + 6 s_1583 + 18 s_1591 in the cytoplasm. r_KLMA_40587_peptide_translation, no gene assigned.
- 1157 ATP + 2314 H2O + 1157 GTP + 35 Val-tRNA(Val) + 41 Ile-tRNA(Ile) + 39 Leu-tRNA(Leu) + 2 Trp-tRNA(Trp) + 14 Met-tRNA(Met) + 13 Cys-tRNA(Cys) + 8 His-tRNA(His) + 20 Tyr-tRNA(Tyr) + 17 Ala-tRNA(Ala) + 40 Asn-tRNA(Asn) + 13 Gln-tRNA(Gln) + 18 Gly-tRNA(Gly) + 55 Lys-tRNA(Lys) + 29 Phe-tRNA(Phe) + 35 Pro-tRNA(Pro) + 58 Ser-tRNA(Ser) + 36 Thr-tRNA(Thr) + 30 Asp-tRNA(Asp) + 31 s_0428 + 44 s_0748 -> 2314 H+ + 1157 ADP + 2314 phosphate + 1157 GDP + 35 tRNA(Val), cytoplasmic + 41 tRNA(Ile), cytoplasmic + 39 tRNA(Leu), cytoplasmic + 2 tRNA(Trp), cytoplasmic + 14 tRNA(Met), cytoplasmic + 13 tRNA(Cys), cytoplasmic + 8 tRNA(His), cytoplasmic + 20 tRNA(Tyr), cytoplasmic + 17 tRNA(Ala), cytoplasmic + 40 tRNA(Asn), cytoplasmic + 13 tRNA(Gln), cytoplasmic + 18 tRNA(Gly), cytoplasmic + 55 tRNA(Lys), cytoplasmic + 29 tRNA(Phe), cytoplasmic + 35 tRNA(Pro), cytoplasmic + 58 tRNA(Ser), cytoplasmic + 36 tRNA(Thr), cytoplasmic + 30 tRNA(Asp), cytoplasmic + KLMA 40588 peptide + 31 s_1583 + 44 s_1591 in the cytoplasm. r_KLMA_40588_peptide_translation, no gene assigned.
- 665 ATP + 1330 H2O + 665 GTP + 31 Val-tRNA(Val) + 27 Ile-tRNA(Ile) + 30 Leu-tRNA(Leu) + 3 Trp-tRNA(Trp) + 10 Met-tRNA(Met) + 5 Cys-tRNA(Cys) + 7 His-tRNA(His) + 16 Tyr-tRNA(Tyr) + 14 Ala-tRNA(Ala) + 11 Asn-tRNA(Asn) + 13 Gln-tRNA(Gln) + 19 Gly-tRNA(Gly) + 23 Lys-tRNA(Lys) + 35 Phe-tRNA(Phe) + 14 Pro-tRNA(Pro) + 25 Ser-tRNA(Ser) + 11 Thr-tRNA(Thr) + 14 Asp-tRNA(Asp) + 7 s_0428 + 17 s_0748 -> 1330 H+ + 665 ADP + 1330 phosphate + 665 GDP + 31 tRNA(Val), cytoplasmic + 27 tRNA(Ile), cytoplasmic + 30 tRNA(Leu), cytoplasmic + 3 tRNA(Trp), cytoplasmic + 10 tRNA(Met), cytoplasmic + 5 tRNA(Cys), cytoplasmic + 7 tRNA(His), cytoplasmic + 16 tRNA(Tyr), cytoplasmic + 14 tRNA(Ala), cytoplasmic + 11 tRNA(Asn), cytoplasmic + 13 tRNA(Gln), cytoplasmic + 19 tRNA(Gly), cytoplasmic + 23 tRNA(Lys), cytoplasmic + 35 tRNA(Phe), cytoplasmic + 14 tRNA(Pro), cytoplasmic + 25 tRNA(Ser), cytoplasmic + 11 tRNA(Thr), cytoplasmic + 14 tRNA(Asp), cytoplasmic + KLMA 40592 peptide + 7 s_1583 + 17 s_1591 in the cytoplasm. r_KLMA_40592_peptide_translation, no gene assigned.
- 775 ATP + 1550 H2O + 775 GTP + 29 Val-tRNA(Val) + 28 Ile-tRNA(Ile) + 27 Leu-tRNA(Leu) + 4 Trp-tRNA(Trp) + 17 Met-tRNA(Met) + 12 Cys-tRNA(Cys) + 9 His-tRNA(His) + 9 Tyr-tRNA(Tyr) + 34 Ala-tRNA(Ala) + 23 Asn-tRNA(Asn) + 8 Gln-tRNA(Gln) + 36 Gly-tRNA(Gly) + 29 Lys-tRNA(Lys) + 8 Phe-tRNA(Phe) + 11 Pro-tRNA(Pro) + 24 Ser-tRNA(Ser) + 24 Thr-tRNA(Thr) + 17 Asp-tRNA(Asp) + 12 s_0428 + 26 s_0748 -> 1550 H+ + 775 ADP + 1550 phosphate + 775 GDP + 29 tRNA(Val), cytoplasmic + 28 tRNA(Ile), cytoplasmic + 27 tRNA(Leu), cytoplasmic + 4 tRNA(Trp), cytoplasmic + 17 tRNA(Met), cytoplasmic + 12 tRNA(Cys), cytoplasmic + 9 tRNA(His), cytoplasmic + 9 tRNA(Tyr), cytoplasmic + 34 tRNA(Ala), cytoplasmic + 23 tRNA(Asn), cytoplasmic + 8 tRNA(Gln), cytoplasmic + 36 tRNA(Gly), cytoplasmic + 29 tRNA(Lys), cytoplasmic + 8 tRNA(Phe), cytoplasmic + 11 tRNA(Pro), cytoplasmic + 24 tRNA(Ser), cytoplasmic + 24 tRNA(Thr), cytoplasmic + 17 tRNA(Asp), cytoplasmic + KLMA 40624 peptide + 12 s_1583 + 26 s_1591 in the cytoplasm. r_KLMA_40624_peptide_translation, no gene assigned.
- 1247 ATP + 2494 H2O + 1247 GTP + 51 Val-tRNA(Val) + 44 Ile-tRNA(Ile) + 67 Leu-tRNA(Leu) + 14 Trp-tRNA(Trp) + 17 Met-tRNA(Met) + 11 Cys-tRNA(Cys) + 8 His-tRNA(His) + 31 Tyr-tRNA(Tyr) + 52 Ala-tRNA(Ala) + 20 Asn-tRNA(Asn) + 15 Gln-tRNA(Gln) + 34 Gly-tRNA(Gly) + 26 Lys-tRNA(Lys) + 44 Phe-tRNA(Phe) + 23 Pro-tRNA(Pro) + 62 Ser-tRNA(Ser) + 36 Thr-tRNA(Thr) + 22 Asp-tRNA(Asp) + 25 s_0428 + 21 s_0748 -> 2494 H+ + 1247 ADP + 2494 phosphate + 1247 GDP + 51 tRNA(Val), cytoplasmic + 44 tRNA(Ile), cytoplasmic + 67 tRNA(Leu), cytoplasmic + 14 tRNA(Trp), cytoplasmic + 17 tRNA(Met), cytoplasmic + 11 tRNA(Cys), cytoplasmic + 8 tRNA(His), cytoplasmic + 31 tRNA(Tyr), cytoplasmic + 52 tRNA(Ala), cytoplasmic + 20 tRNA(Asn), cytoplasmic + 15 tRNA(Gln), cytoplasmic + 34 tRNA(Gly), cytoplasmic + 26 tRNA(Lys), cytoplasmic + 44 tRNA(Phe), cytoplasmic + 23 tRNA(Pro), cytoplasmic + 62 tRNA(Ser), cytoplasmic + 36 tRNA(Thr), cytoplasmic + 22 tRNA(Asp), cytoplasmic + KLMA 40627 peptide + 25 s_1583 + 21 s_1591 in the cytoplasm. r_KLMA_40627_peptide_translation, no gene assigned.
- 1137 ATP + 2274 H2O + 1137 GTP + 56 Val-tRNA(Val) + 41 Ile-tRNA(Ile) + 58 Leu-tRNA(Leu) + 4 Trp-tRNA(Trp) + 22 Met-tRNA(Met) + 10 Cys-tRNA(Cys) + 7 His-tRNA(His) + 21 Tyr-tRNA(Tyr) + 56 Ala-tRNA(Ala) + 20 Asn-tRNA(Asn) + 17 Gln-tRNA(Gln) + 49 Gly-tRNA(Gly) + 28 Lys-tRNA(Lys) + 39 Phe-tRNA(Phe) + 15 Pro-tRNA(Pro) + 49 Ser-tRNA(Ser) + 25 Thr-tRNA(Thr) + 13 Asp-tRNA(Asp) + 13 s_0428 + 25 s_0748 -> 2274 H+ + 1137 ADP + 2274 phosphate + 1137 GDP + 56 tRNA(Val), cytoplasmic + 41 tRNA(Ile), cytoplasmic + 58 tRNA(Leu), cytoplasmic + 4 tRNA(Trp), cytoplasmic + 22 tRNA(Met), cytoplasmic + 10 tRNA(Cys), cytoplasmic + 7 tRNA(His), cytoplasmic + 21 tRNA(Tyr), cytoplasmic + 56 tRNA(Ala), cytoplasmic + 20 tRNA(Asn), cytoplasmic + 17 tRNA(Gln), cytoplasmic + 49 tRNA(Gly), cytoplasmic + 28 tRNA(Lys), cytoplasmic + 39 tRNA(Phe), cytoplasmic + 15 tRNA(Pro), cytoplasmic + 49 tRNA(Ser), cytoplasmic + 25 tRNA(Thr), cytoplasmic + 13 tRNA(Asp), cytoplasmic + KLMA 50001 peptide + 13 s_1583 + 25 s_1591 in the cytoplasm. r_KLMA_50001_peptide_translation, no gene assigned.
- 1045 ATP + 2090 H2O + 1045 GTP + 44 Val-tRNA(Val) + 36 Ile-tRNA(Ile) + 37 Leu-tRNA(Leu) + 5 Trp-tRNA(Trp) + 6 Met-tRNA(Met) + 4 Cys-tRNA(Cys) + 8 His-tRNA(His) + 20 Tyr-tRNA(Tyr) + 53 Ala-tRNA(Ala) + 25 Asn-tRNA(Asn) + 16 Gln-tRNA(Gln) + 44 Gly-tRNA(Gly) + 35 Lys-tRNA(Lys) + 21 Phe-tRNA(Phe) + 19 Pro-tRNA(Pro) + 34 Ser-tRNA(Ser) + 36 Thr-tRNA(Thr) + 24 Asp-tRNA(Asp) + 19 s_0428 + 36 s_0748 -> 2090 H+ + 1045 ADP + 2090 phosphate + 1045 GDP + 44 tRNA(Val), cytoplasmic + 36 tRNA(Ile), cytoplasmic + 37 tRNA(Leu), cytoplasmic + 5 tRNA(Trp), cytoplasmic + 6 tRNA(Met), cytoplasmic + 4 tRNA(Cys), cytoplasmic + 8 tRNA(His), cytoplasmic + 20 tRNA(Tyr), cytoplasmic + 53 tRNA(Ala), cytoplasmic + 25 tRNA(Asn), cytoplasmic + 16 tRNA(Gln), cytoplasmic + 44 tRNA(Gly), cytoplasmic + 35 tRNA(Lys), cytoplasmic + 21 tRNA(Phe), cytoplasmic + 19 tRNA(Pro), cytoplasmic + 34 tRNA(Ser), cytoplasmic + 36 tRNA(Thr), cytoplasmic + 24 tRNA(Asp), cytoplasmic + KLMA 50012 peptide + 19 s_1583 + 36 s_1591 in the cytoplasm. r_KLMA_50012_peptide_translation, no gene assigned.
- 905 ATP + 1810 H2O + 905 GTP + 41 Val-tRNA(Val) + 30 Ile-tRNA(Ile) + 32 Leu-tRNA(Leu) + 6 Trp-tRNA(Trp) + 14 Met-tRNA(Met) + 11 Cys-tRNA(Cys) + 18 His-tRNA(His) + 13 Tyr-tRNA(Tyr) + 35 Ala-tRNA(Ala) + 16 Asn-tRNA(Asn) + 9 Gln-tRNA(Gln) + 50 Gly-tRNA(Gly) + 31 Lys-tRNA(Lys) + 19 Phe-tRNA(Phe) + 17 Pro-tRNA(Pro) + 23 Ser-tRNA(Ser) + 17 Thr-tRNA(Thr) + 25 Asp-tRNA(Asp) + 14 s_0428 + 31 s_0748 -> 1810 H+ + 905 ADP + 1810 phosphate + 905 GDP + 41 tRNA(Val), cytoplasmic + 30 tRNA(Ile), cytoplasmic + 32 tRNA(Leu), cytoplasmic + 6 tRNA(Trp), cytoplasmic + 14 tRNA(Met), cytoplasmic + 11 tRNA(Cys), cytoplasmic + 18 tRNA(His), cytoplasmic + 13 tRNA(Tyr), cytoplasmic + 35 tRNA(Ala), cytoplasmic + 16 tRNA(Asn), cytoplasmic + 9 tRNA(Gln), cytoplasmic + 50 tRNA(Gly), cytoplasmic + 31 tRNA(Lys), cytoplasmic + 19 tRNA(Phe), cytoplasmic + 17 tRNA(Pro), cytoplasmic + 23 tRNA(Ser), cytoplasmic + 17 tRNA(Thr), cytoplasmic + 25 tRNA(Asp), cytoplasmic + KLMA 50016 peptide + 14 s_1583 + 31 s_1591 in the cytoplasm. r_KLMA_50016_peptide_translation, no gene assigned.
- 767 ATP + 1534 H2O + 767 GTP + 27 Val-tRNA(Val) + 26 Ile-tRNA(Ile) + 30 Leu-tRNA(Leu) + 4 Trp-tRNA(Trp) + 9 Met-tRNA(Met) + 18 Cys-tRNA(Cys) + 10 His-tRNA(His) + 10 Tyr-tRNA(Tyr) + 26 Ala-tRNA(Ala) + 11 Asn-tRNA(Asn) + 11 Gln-tRNA(Gln) + 38 Gly-tRNA(Gly) + 29 Lys-tRNA(Lys) + 13 Phe-tRNA(Phe) + 19 Pro-tRNA(Pro) + 14 Ser-tRNA(Ser) + 27 Thr-tRNA(Thr) + 23 Asp-tRNA(Asp) + 12 s_0428 + 26 s_0748 -> 1534 H+ + 767 ADP + 1534 phosphate + 767 GDP + 27 tRNA(Val), cytoplasmic + 26 tRNA(Ile), cytoplasmic + 30 tRNA(Leu), cytoplasmic + 4 tRNA(Trp), cytoplasmic + 9 tRNA(Met), cytoplasmic + 18 tRNA(Cys), cytoplasmic + 10 tRNA(His), cytoplasmic + 10 tRNA(Tyr), cytoplasmic + 26 tRNA(Ala), cytoplasmic + 11 tRNA(Asn), cytoplasmic + 11 tRNA(Gln), cytoplasmic + 38 tRNA(Gly), cytoplasmic + 29 tRNA(Lys), cytoplasmic + 13 tRNA(Phe), cytoplasmic + 19 tRNA(Pro), cytoplasmic + 14 tRNA(Ser), cytoplasmic + 27 tRNA(Thr), cytoplasmic + 23 tRNA(Asp), cytoplasmic + KLMA 50017 peptide + 12 s_1583 + 26 s_1591 in the cytoplasm. r_KLMA_50017_peptide_translation, no gene assigned.
- 925 ATP + 1850 H2O + 925 GTP + 42 Val-tRNA(Val) + 21 Ile-tRNA(Ile) + 31 Leu-tRNA(Leu) + 7 Trp-tRNA(Trp) + 9 Met-tRNA(Met) + 5 Cys-tRNA(Cys) + 5 His-tRNA(His) + 20 Tyr-tRNA(Tyr) + 51 Ala-tRNA(Ala) + 17 Asn-tRNA(Asn) + 18 Gln-tRNA(Gln) + 47 Gly-tRNA(Gly) + 29 Lys-tRNA(Lys) + 17 Phe-tRNA(Phe) + 16 Pro-tRNA(Pro) + 33 Ser-tRNA(Ser) + 24 Thr-tRNA(Thr) + 17 Asp-tRNA(Asp) + 18 s_0428 + 35 s_0748 -> 1850 H+ + 925 ADP + 1850 phosphate + 925 GDP + 42 tRNA(Val), cytoplasmic + 21 tRNA(Ile), cytoplasmic + 31 tRNA(Leu), cytoplasmic + 7 tRNA(Trp), cytoplasmic + 9 tRNA(Met), cytoplasmic + 5 tRNA(Cys), cytoplasmic + 5 tRNA(His), cytoplasmic + 20 tRNA(Tyr), cytoplasmic + 51 tRNA(Ala), cytoplasmic + 17 tRNA(Asn), cytoplasmic + 18 tRNA(Gln), cytoplasmic + 47 tRNA(Gly), cytoplasmic + 29 tRNA(Lys), cytoplasmic + 17 tRNA(Phe), cytoplasmic + 16 tRNA(Pro), cytoplasmic + 33 tRNA(Ser), cytoplasmic + 24 tRNA(Thr), cytoplasmic + 17 tRNA(Asp), cytoplasmic + KLMA 50019 peptide + 18 s_1583 + 35 s_1591 in the cytoplasm. r_KLMA_50019_peptide_translation, no gene assigned.
- 1279 ATP + 2558 H2O + 1279 GTP + 35 Val-tRNA(Val) + 58 Ile-tRNA(Ile) + 77 Leu-tRNA(Leu) + 18 Trp-tRNA(Trp) + 20 Met-tRNA(Met) + 20 Cys-tRNA(Cys) + 17 His-tRNA(His) + 36 Tyr-tRNA(Tyr) + 34 Ala-tRNA(Ala) + 35 Asn-tRNA(Asn) + 15 Gln-tRNA(Gln) + 42 Gly-tRNA(Gly) + 30 Lys-tRNA(Lys) + 34 Phe-tRNA(Phe) + 24 Pro-tRNA(Pro) + 42 Ser-tRNA(Ser) + 31 Thr-tRNA(Thr) + 27 Asp-tRNA(Asp) + 22 s_0428 + 22 s_0748 -> 2558 H+ + 1279 ADP + 2558 phosphate + 1279 GDP + 35 tRNA(Val), cytoplasmic + 58 tRNA(Ile), cytoplasmic + 77 tRNA(Leu), cytoplasmic + 18 tRNA(Trp), cytoplasmic + 20 tRNA(Met), cytoplasmic + 20 tRNA(Cys), cytoplasmic + 17 tRNA(His), cytoplasmic + 36 tRNA(Tyr), cytoplasmic + 34 tRNA(Ala), cytoplasmic + 35 tRNA(Asn), cytoplasmic + 15 tRNA(Gln), cytoplasmic + 42 tRNA(Gly), cytoplasmic + 30 tRNA(Lys), cytoplasmic + 34 tRNA(Phe), cytoplasmic + 24 tRNA(Pro), cytoplasmic + 42 tRNA(Ser), cytoplasmic + 31 tRNA(Thr), cytoplasmic + 27 tRNA(Asp), cytoplasmic + KLMA 50020 peptide + 22 s_1583 + 22 s_1591 in the cytoplasm. r_KLMA_50020_peptide_translation, no gene assigned.
- 2743 ATP + 5486 H2O + 2743 GTP + 82 Val-tRNA(Val) + 88 Ile-tRNA(Ile) + 142 Leu-tRNA(Leu) + 12 Trp-tRNA(Trp) + 22 Met-tRNA(Met) + 7 Cys-tRNA(Cys) + 42 His-tRNA(His) + 32 Tyr-tRNA(Tyr) + 83 Ala-tRNA(Ala) + 97 Asn-tRNA(Asn) + 37 Gln-tRNA(Gln) + 72 Gly-tRNA(Gly) + 97 Lys-tRNA(Lys) + 52 Phe-tRNA(Phe) + 69 Pro-tRNA(Pro) + 135 Ser-tRNA(Ser) + 81 Thr-tRNA(Thr) + 89 Asp-tRNA(Asp) + 55 s_0428 + 77 s_0748 -> 5486 H+ + 2743 ADP + 5486 phosphate + 2743 GDP + 82 tRNA(Val), cytoplasmic + 88 tRNA(Ile), cytoplasmic + 142 tRNA(Leu), cytoplasmic + 12 tRNA(Trp), cytoplasmic + 22 tRNA(Met), cytoplasmic + 7 tRNA(Cys), cytoplasmic + 42 tRNA(His), cytoplasmic + 32 tRNA(Tyr), cytoplasmic + 83 tRNA(Ala), cytoplasmic + 97 tRNA(Asn), cytoplasmic + 37 tRNA(Gln), cytoplasmic + 72 tRNA(Gly), cytoplasmic + 97 tRNA(Lys), cytoplasmic + 52 tRNA(Phe), cytoplasmic + 69 tRNA(Pro), cytoplasmic + 135 tRNA(Ser), cytoplasmic + 81 tRNA(Thr), cytoplasmic + 89 tRNA(Asp), cytoplasmic + KLMA 50022 peptide + 55 s_1583 + 77 s_1591 in the cytoplasm. r_KLMA_50022_peptide_translation, no gene assigned.
- 651 ATP + 1302 H2O + 651 GTP + 26 Val-tRNA(Val) + 19 Ile-tRNA(Ile) + 33 Leu-tRNA(Leu) + 3 Trp-tRNA(Trp) + 8 Met-tRNA(Met) + 6 Cys-tRNA(Cys) + 9 His-tRNA(His) + 7 Tyr-tRNA(Tyr) + 26 Ala-tRNA(Ala) + 11 Asn-tRNA(Asn) + 9 Gln-tRNA(Gln) + 31 Gly-tRNA(Gly) + 18 Lys-tRNA(Lys) + 10 Phe-tRNA(Phe) + 19 Pro-tRNA(Pro) + 15 Ser-tRNA(Ser) + 20 Thr-tRNA(Thr) + 23 Asp-tRNA(Asp) + 11 s_0428 + 21 s_0748 -> 1302 H+ + 651 ADP + 1302 phosphate + 651 GDP + 26 tRNA(Val), cytoplasmic + 19 tRNA(Ile), cytoplasmic + 33 tRNA(Leu), cytoplasmic + 3 tRNA(Trp), cytoplasmic + 8 tRNA(Met), cytoplasmic + 6 tRNA(Cys), cytoplasmic + 9 tRNA(His), cytoplasmic + 7 tRNA(Tyr), cytoplasmic + 26 tRNA(Ala), cytoplasmic + 11 tRNA(Asn), cytoplasmic + 9 tRNA(Gln), cytoplasmic + 31 tRNA(Gly), cytoplasmic + 18 tRNA(Lys), cytoplasmic + 10 tRNA(Phe), cytoplasmic + 19 tRNA(Pro), cytoplasmic + 15 tRNA(Ser), cytoplasmic + 20 tRNA(Thr), cytoplasmic + 23 tRNA(Asp), cytoplasmic + KLMA 50024 peptide + 11 s_1583 + 21 s_1591 in the cytoplasm. r_KLMA_50024_peptide_translation, no gene assigned.
- 1111 ATP + 2222 H2O + 1111 GTP + 40 Val-tRNA(Val) + 53 Ile-tRNA(Ile) + 46 Leu-tRNA(Leu) + 13 Trp-tRNA(Trp) + 20 Met-tRNA(Met) + 10 Cys-tRNA(Cys) + 5 His-tRNA(His) + 19 Tyr-tRNA(Tyr) + 40 Ala-tRNA(Ala) + 23 Asn-tRNA(Asn) + 21 Gln-tRNA(Gln) + 48 Gly-tRNA(Gly) + 27 Lys-tRNA(Lys) + 38 Phe-tRNA(Phe) + 21 Pro-tRNA(Pro) + 43 Ser-tRNA(Ser) + 30 Thr-tRNA(Thr) + 16 Asp-tRNA(Asp) + 16 s_0428 + 26 s_0748 -> 2222 H+ + 1111 ADP + 2222 phosphate + 1111 GDP + 40 tRNA(Val), cytoplasmic + 53 tRNA(Ile), cytoplasmic + 46 tRNA(Leu), cytoplasmic + 13 tRNA(Trp), cytoplasmic + 20 tRNA(Met), cytoplasmic + 10 tRNA(Cys), cytoplasmic + 5 tRNA(His), cytoplasmic + 19 tRNA(Tyr), cytoplasmic + 40 tRNA(Ala), cytoplasmic + 23 tRNA(Asn), cytoplasmic + 21 tRNA(Gln), cytoplasmic + 48 tRNA(Gly), cytoplasmic + 27 tRNA(Lys), cytoplasmic + 38 tRNA(Phe), cytoplasmic + 21 tRNA(Pro), cytoplasmic + 43 tRNA(Ser), cytoplasmic + 30 tRNA(Thr), cytoplasmic + 16 tRNA(Asp), cytoplasmic + KLMA 50032 peptide + 16 s_1583 + 26 s_1591 in the cytoplasm. r_KLMA_50032_peptide_translation, no gene assigned.
- 559 ATP + 1118 H2O + 559 GTP + 14 Val-tRNA(Val) + 16 Ile-tRNA(Ile) + 31 Leu-tRNA(Leu) + 7 Trp-tRNA(Trp) + 6 Met-tRNA(Met) + 6 Cys-tRNA(Cys) + 8 His-tRNA(His) + 7 Tyr-tRNA(Tyr) + 15 Ala-tRNA(Ala) + 20 Asn-tRNA(Asn) + 9 Gln-tRNA(Gln) + 14 Gly-tRNA(Gly) + 18 Lys-tRNA(Lys) + 12 Phe-tRNA(Phe) + 9 Pro-tRNA(Pro) + 12 Ser-tRNA(Ser) + 16 Thr-tRNA(Thr) + 22 Asp-tRNA(Asp) + 12 s_0428 + 25 s_0748 -> 1118 H+ + 559 ADP + 1118 phosphate + 559 GDP + 14 tRNA(Val), cytoplasmic + 16 tRNA(Ile), cytoplasmic + 31 tRNA(Leu), cytoplasmic + 7 tRNA(Trp), cytoplasmic + 6 tRNA(Met), cytoplasmic + 6 tRNA(Cys), cytoplasmic + 8 tRNA(His), cytoplasmic + 7 tRNA(Tyr), cytoplasmic + 15 tRNA(Ala), cytoplasmic + 20 tRNA(Asn), cytoplasmic + 9 tRNA(Gln), cytoplasmic + 14 tRNA(Gly), cytoplasmic + 18 tRNA(Lys), cytoplasmic + 12 tRNA(Phe), cytoplasmic + 9 tRNA(Pro), cytoplasmic + 12 tRNA(Ser), cytoplasmic + 16 tRNA(Thr), cytoplasmic + 22 tRNA(Asp), cytoplasmic + KLMA 50036 peptide + 12 s_1583 + 25 s_1591 in the cytoplasm. r_KLMA_50036_peptide_translation, no gene assigned.
- 445 ATP + 890 H2O + 445 GTP + 13 Val-tRNA(Val) + 21 Ile-tRNA(Ile) + 19 Leu-tRNA(Leu) + Trp-tRNA(Trp) + 5 Met-tRNA(Met) + 4 Cys-tRNA(Cys) + 13 His-tRNA(His) + Tyr-tRNA(Tyr) + 21 Ala-tRNA(Ala) + 6 Asn-tRNA(Asn) + 5 Gln-tRNA(Gln) + 18 Gly-tRNA(Gly) + 9 Lys-tRNA(Lys) + 10 Phe-tRNA(Phe) + 7 Pro-tRNA(Pro) + 17 Ser-tRNA(Ser) + 11 Thr-tRNA(Thr) + 15 Asp-tRNA(Asp) + 13 s_0428 + 13 s_0748 -> 890 H+ + 445 ADP + 890 phosphate + 445 GDP + 13 tRNA(Val), cytoplasmic + 21 tRNA(Ile), cytoplasmic + 19 tRNA(Leu), cytoplasmic + tRNA(Trp), cytoplasmic + 5 tRNA(Met), cytoplasmic + 4 tRNA(Cys), cytoplasmic + 13 tRNA(His), cytoplasmic + tRNA(Tyr), cytoplasmic + 21 tRNA(Ala), cytoplasmic + 6 tRNA(Asn), cytoplasmic + 5 tRNA(Gln), cytoplasmic + 18 tRNA(Gly), cytoplasmic + 9 tRNA(Lys), cytoplasmic + 10 tRNA(Phe), cytoplasmic + 7 tRNA(Pro), cytoplasmic + 17 tRNA(Ser), cytoplasmic + 11 tRNA(Thr), cytoplasmic + 15 tRNA(Asp), cytoplasmic + KLMA 50038 peptide + 13 s_1583 + 13 s_1591 in the cytoplasm. r_KLMA_50038_peptide_translation, no gene assigned.
- 1165 ATP + 2330 H2O + 1165 GTP + 46 Val-tRNA(Val) + 49 Ile-tRNA(Ile) + 55 Leu-tRNA(Leu) + 8 Trp-tRNA(Trp) + 20 Met-tRNA(Met) + 21 Cys-tRNA(Cys) + 7 His-tRNA(His) + 19 Tyr-tRNA(Tyr) + 36 Ala-tRNA(Ala) + 29 Asn-tRNA(Asn) + 13 Gln-tRNA(Gln) + 46 Gly-tRNA(Gly) + 24 Lys-tRNA(Lys) + 39 Phe-tRNA(Phe) + 21 Pro-tRNA(Pro) + 56 Ser-tRNA(Ser) + 34 Thr-tRNA(Thr) + 24 Asp-tRNA(Asp) + 17 s_0428 + 18 s_0748 -> 2330 H+ + 1165 ADP + 2330 phosphate + 1165 GDP + 46 tRNA(Val), cytoplasmic + 49 tRNA(Ile), cytoplasmic + 55 tRNA(Leu), cytoplasmic + 8 tRNA(Trp), cytoplasmic + 20 tRNA(Met), cytoplasmic + 21 tRNA(Cys), cytoplasmic + 7 tRNA(His), cytoplasmic + 19 tRNA(Tyr), cytoplasmic + 36 tRNA(Ala), cytoplasmic + 29 tRNA(Asn), cytoplasmic + 13 tRNA(Gln), cytoplasmic + 46 tRNA(Gly), cytoplasmic + 24 tRNA(Lys), cytoplasmic + 39 tRNA(Phe), cytoplasmic + 21 tRNA(Pro), cytoplasmic + 56 tRNA(Ser), cytoplasmic + 34 tRNA(Thr), cytoplasmic + 24 tRNA(Asp), cytoplasmic + KLMA 50040 peptide + 17 s_1583 + 18 s_1591 in the cytoplasm. r_KLMA_50040_peptide_translation, no gene assigned.
- 1711 ATP + 3422 H2O + 1711 GTP + 40 Val-tRNA(Val) + 53 Ile-tRNA(Ile) + 82 Leu-tRNA(Leu) + 11 Trp-tRNA(Trp) + 25 Met-tRNA(Met) + 13 Cys-tRNA(Cys) + 19 His-tRNA(His) + 38 Tyr-tRNA(Tyr) + 51 Ala-tRNA(Ala) + 44 Asn-tRNA(Asn) + 32 Gln-tRNA(Gln) + 47 Gly-tRNA(Gly) + 62 Lys-tRNA(Lys) + 39 Phe-tRNA(Phe) + 32 Pro-tRNA(Pro) + 69 Ser-tRNA(Ser) + 54 Thr-tRNA(Thr) + 53 Asp-tRNA(Asp) + 35 s_0428 + 56 s_0748 -> 3422 H+ + 1711 ADP + 3422 phosphate + 1711 GDP + 40 tRNA(Val), cytoplasmic + 53 tRNA(Ile), cytoplasmic + 82 tRNA(Leu), cytoplasmic + 11 tRNA(Trp), cytoplasmic + 25 tRNA(Met), cytoplasmic + 13 tRNA(Cys), cytoplasmic + 19 tRNA(His), cytoplasmic + 38 tRNA(Tyr), cytoplasmic + 51 tRNA(Ala), cytoplasmic + 44 tRNA(Asn), cytoplasmic + 32 tRNA(Gln), cytoplasmic + 47 tRNA(Gly), cytoplasmic + 62 tRNA(Lys), cytoplasmic + 39 tRNA(Phe), cytoplasmic + 32 tRNA(Pro), cytoplasmic + 69 tRNA(Ser), cytoplasmic + 54 tRNA(Thr), cytoplasmic + 53 tRNA(Asp), cytoplasmic + KLMA 50048 peptide + 35 s_1583 + 56 s_1591 in the cytoplasm. r_KLMA_50048_peptide_translation, no gene assigned.
- 1199 ATP + 2398 H2O + 1199 GTP + 37 Val-tRNA(Val) + 53 Ile-tRNA(Ile) + 55 Leu-tRNA(Leu) + 14 Trp-tRNA(Trp) + 19 Met-tRNA(Met) + 11 Cys-tRNA(Cys) + 5 His-tRNA(His) + 29 Tyr-tRNA(Tyr) + 39 Ala-tRNA(Ala) + 38 Asn-tRNA(Asn) + 19 Gln-tRNA(Gln) + 44 Gly-tRNA(Gly) + 25 Lys-tRNA(Lys) + 43 Phe-tRNA(Phe) + 25 Pro-tRNA(Pro) + 54 Ser-tRNA(Ser) + 29 Thr-tRNA(Thr) + 19 Asp-tRNA(Asp) + 20 s_0428 + 21 s_0748 -> 2398 H+ + 1199 ADP + 2398 phosphate + 1199 GDP + 37 tRNA(Val), cytoplasmic + 53 tRNA(Ile), cytoplasmic + 55 tRNA(Leu), cytoplasmic + 14 tRNA(Trp), cytoplasmic + 19 tRNA(Met), cytoplasmic + 11 tRNA(Cys), cytoplasmic + 5 tRNA(His), cytoplasmic + 29 tRNA(Tyr), cytoplasmic + 39 tRNA(Ala), cytoplasmic + 38 tRNA(Asn), cytoplasmic + 19 tRNA(Gln), cytoplasmic + 44 tRNA(Gly), cytoplasmic + 25 tRNA(Lys), cytoplasmic + 43 tRNA(Phe), cytoplasmic + 25 tRNA(Pro), cytoplasmic + 54 tRNA(Ser), cytoplasmic + 29 tRNA(Thr), cytoplasmic + 19 tRNA(Asp), cytoplasmic + KLMA 50049 peptide + 20 s_1583 + 21 s_1591 in the cytoplasm. r_KLMA_50049_peptide_translation, no gene assigned.
- 997 ATP + 1994 H2O + 997 GTP + 32 Val-tRNA(Val) + 28 Ile-tRNA(Ile) + 45 Leu-tRNA(Leu) + 2 Trp-tRNA(Trp) + 14 Met-tRNA(Met) + 4 Cys-tRNA(Cys) + 12 His-tRNA(His) + 22 Tyr-tRNA(Tyr) + 46 Ala-tRNA(Ala) + 19 Asn-tRNA(Asn) + 19 Gln-tRNA(Gln) + 39 Gly-tRNA(Gly) + 34 Lys-tRNA(Lys) + 18 Phe-tRNA(Phe) + 22 Pro-tRNA(Pro) + 40 Ser-tRNA(Ser) + 24 Thr-tRNA(Thr) + 24 Asp-tRNA(Asp) + 25 s_0428 + 29 s_0748 -> 1994 H+ + 997 ADP + 1994 phosphate + 997 GDP + 32 tRNA(Val), cytoplasmic + 28 tRNA(Ile), cytoplasmic + 45 tRNA(Leu), cytoplasmic + 2 tRNA(Trp), cytoplasmic + 14 tRNA(Met), cytoplasmic + 4 tRNA(Cys), cytoplasmic + 12 tRNA(His), cytoplasmic + 22 tRNA(Tyr), cytoplasmic + 46 tRNA(Ala), cytoplasmic + 19 tRNA(Asn), cytoplasmic + 19 tRNA(Gln), cytoplasmic + 39 tRNA(Gly), cytoplasmic + 34 tRNA(Lys), cytoplasmic + 18 tRNA(Phe), cytoplasmic + 22 tRNA(Pro), cytoplasmic + 40 tRNA(Ser), cytoplasmic + 24 tRNA(Thr), cytoplasmic + 24 tRNA(Asp), cytoplasmic + KLMA 50050 peptide + 25 s_1583 + 29 s_1591 in the cytoplasm. r_KLMA_50050_peptide_translation, no gene assigned.
- 791 ATP + 1582 H2O + 791 GTP + 25 Val-tRNA(Val) + 39 Ile-tRNA(Ile) + 58 Leu-tRNA(Leu) + 8 Trp-tRNA(Trp) + 10 Met-tRNA(Met) + 5 Cys-tRNA(Cys) + 9 His-tRNA(His) + 21 Tyr-tRNA(Tyr) + 12 Ala-tRNA(Ala) + 12 Asn-tRNA(Asn) + 11 Gln-tRNA(Gln) + 25 Gly-tRNA(Gly) + 14 Lys-tRNA(Lys) + 31 Phe-tRNA(Phe) + 19 Pro-tRNA(Pro) + 37 Ser-tRNA(Ser) + 20 Thr-tRNA(Thr) + 13 Asp-tRNA(Asp) + 12 s_0428 + 14 s_0748 -> 1582 H+ + 791 ADP + 1582 phosphate + 791 GDP + 25 tRNA(Val), cytoplasmic + 39 tRNA(Ile), cytoplasmic + 58 tRNA(Leu), cytoplasmic + 8 tRNA(Trp), cytoplasmic + 10 tRNA(Met), cytoplasmic + 5 tRNA(Cys), cytoplasmic + 9 tRNA(His), cytoplasmic + 21 tRNA(Tyr), cytoplasmic + 12 tRNA(Ala), cytoplasmic + 12 tRNA(Asn), cytoplasmic + 11 tRNA(Gln), cytoplasmic + 25 tRNA(Gly), cytoplasmic + 14 tRNA(Lys), cytoplasmic + 31 tRNA(Phe), cytoplasmic + 19 tRNA(Pro), cytoplasmic + 37 tRNA(Ser), cytoplasmic + 20 tRNA(Thr), cytoplasmic + 13 tRNA(Asp), cytoplasmic + KLMA 50065 peptide + 12 s_1583 + 14 s_1591 in the cytoplasm. r_KLMA_50065_peptide_translation, no gene assigned.
- 871 ATP + 1742 H2O + 871 GTP + 32 Val-tRNA(Val) + 29 Ile-tRNA(Ile) + 40 Leu-tRNA(Leu) + 6 Trp-tRNA(Trp) + 4 Met-tRNA(Met) + 6 Cys-tRNA(Cys) + 6 His-tRNA(His) + 19 Tyr-tRNA(Tyr) + 32 Ala-tRNA(Ala) + 29 Asn-tRNA(Asn) + 9 Gln-tRNA(Gln) + 27 Gly-tRNA(Gly) + 29 Lys-tRNA(Lys) + 23 Phe-tRNA(Phe) + 24 Pro-tRNA(Pro) + 25 Ser-tRNA(Ser) + 24 Thr-tRNA(Thr) + 18 Asp-tRNA(Asp) + 20 s_0428 + 33 s_0748 -> 1742 H+ + 871 ADP + 1742 phosphate + 871 GDP + 32 tRNA(Val), cytoplasmic + 29 tRNA(Ile), cytoplasmic + 40 tRNA(Leu), cytoplasmic + 6 tRNA(Trp), cytoplasmic + 4 tRNA(Met), cytoplasmic + 6 tRNA(Cys), cytoplasmic + 6 tRNA(His), cytoplasmic + 19 tRNA(Tyr), cytoplasmic + 32 tRNA(Ala), cytoplasmic + 29 tRNA(Asn), cytoplasmic + 9 tRNA(Gln), cytoplasmic + 27 tRNA(Gly), cytoplasmic + 29 tRNA(Lys), cytoplasmic + 23 tRNA(Phe), cytoplasmic + 24 tRNA(Pro), cytoplasmic + 25 tRNA(Ser), cytoplasmic + 24 tRNA(Thr), cytoplasmic + 18 tRNA(Asp), cytoplasmic + KLMA 50067 peptide + 20 s_1583 + 33 s_1591 in the cytoplasm. r_KLMA_50067_peptide_translation, no gene assigned.
- 1581 ATP + 3162 H2O + 1581 GTP + 57 Val-tRNA(Val) + 56 Ile-tRNA(Ile) + 104 Leu-tRNA(Leu) + 10 Trp-tRNA(Trp) + 25 Met-tRNA(Met) + 11 Cys-tRNA(Cys) + 18 His-tRNA(His) + 34 Tyr-tRNA(Tyr) + 44 Ala-tRNA(Ala) + 41 Asn-tRNA(Asn) + 26 Gln-tRNA(Gln) + 39 Gly-tRNA(Gly) + 52 Lys-tRNA(Lys) + 49 Phe-tRNA(Phe) + 31 Pro-tRNA(Pro) + 68 Ser-tRNA(Ser) + 48 Thr-tRNA(Thr) + 35 Asp-tRNA(Asp) + 9 s_0428 + 33 s_0748 -> 3162 H+ + 1581 ADP + 3162 phosphate + 1581 GDP + 57 tRNA(Val), cytoplasmic + 56 tRNA(Ile), cytoplasmic + 104 tRNA(Leu), cytoplasmic + 10 tRNA(Trp), cytoplasmic + 25 tRNA(Met), cytoplasmic + 11 tRNA(Cys), cytoplasmic + 18 tRNA(His), cytoplasmic + 34 tRNA(Tyr), cytoplasmic + 44 tRNA(Ala), cytoplasmic + 41 tRNA(Asn), cytoplasmic + 26 tRNA(Gln), cytoplasmic + 39 tRNA(Gly), cytoplasmic + 52 tRNA(Lys), cytoplasmic + 49 tRNA(Phe), cytoplasmic + 31 tRNA(Pro), cytoplasmic + 68 tRNA(Ser), cytoplasmic + 48 tRNA(Thr), cytoplasmic + 35 tRNA(Asp), cytoplasmic + KLMA 50071 peptide + 9 s_1583 + 33 s_1591 in the cytoplasm. r_KLMA_50071_peptide_translation, no gene assigned.
- 631 ATP + 1262 H2O + 631 GTP + 20 Val-tRNA(Val) + 26 Ile-tRNA(Ile) + 27 Leu-tRNA(Leu) + 4 Trp-tRNA(Trp) + 8 Met-tRNA(Met) + 8 Cys-tRNA(Cys) + 6 His-tRNA(His) + 12 Tyr-tRNA(Tyr) + 18 Ala-tRNA(Ala) + 12 Asn-tRNA(Asn) + 18 Gln-tRNA(Gln) + 20 Gly-tRNA(Gly) + 20 Lys-tRNA(Lys) + 17 Phe-tRNA(Phe) + 11 Pro-tRNA(Pro) + 28 Ser-tRNA(Ser) + 17 Thr-tRNA(Thr) + 15 Asp-tRNA(Asp) + 13 s_0428 + 15 s_0748 -> 1262 H+ + 631 ADP + 1262 phosphate + 631 GDP + 20 tRNA(Val), cytoplasmic + 26 tRNA(Ile), cytoplasmic + 27 tRNA(Leu), cytoplasmic + 4 tRNA(Trp), cytoplasmic + 8 tRNA(Met), cytoplasmic + 8 tRNA(Cys), cytoplasmic + 6 tRNA(His), cytoplasmic + 12 tRNA(Tyr), cytoplasmic + 18 tRNA(Ala), cytoplasmic + 12 tRNA(Asn), cytoplasmic + 18 tRNA(Gln), cytoplasmic + 20 tRNA(Gly), cytoplasmic + 20 tRNA(Lys), cytoplasmic + 17 tRNA(Phe), cytoplasmic + 11 tRNA(Pro), cytoplasmic + 28 tRNA(Ser), cytoplasmic + 17 tRNA(Thr), cytoplasmic + 15 tRNA(Asp), cytoplasmic + KLMA 50073 peptide + 13 s_1583 + 15 s_1591 in the cytoplasm. r_KLMA_50073_peptide_translation, no gene assigned.
- 713 ATP + 1426 H2O + 713 GTP + 24 Val-tRNA(Val) + 21 Ile-tRNA(Ile) + 34 Leu-tRNA(Leu) + 4 Trp-tRNA(Trp) + 5 Met-tRNA(Met) + 5 Cys-tRNA(Cys) + 7 His-tRNA(His) + 14 Tyr-tRNA(Tyr) + 28 Ala-tRNA(Ala) + 17 Asn-tRNA(Asn) + 10 Gln-tRNA(Gln) + 33 Gly-tRNA(Gly) + 27 Lys-tRNA(Lys) + 11 Phe-tRNA(Phe) + 18 Pro-tRNA(Pro) + 23 Ser-tRNA(Ser) + 23 Thr-tRNA(Thr) + 21 Asp-tRNA(Asp) + 12 s_0428 + 19 s_0748 -> 1426 H+ + 713 ADP + 1426 phosphate + 713 GDP + 24 tRNA(Val), cytoplasmic + 21 tRNA(Ile), cytoplasmic + 34 tRNA(Leu), cytoplasmic + 4 tRNA(Trp), cytoplasmic + 5 tRNA(Met), cytoplasmic + 5 tRNA(Cys), cytoplasmic + 7 tRNA(His), cytoplasmic + 14 tRNA(Tyr), cytoplasmic + 28 tRNA(Ala), cytoplasmic + 17 tRNA(Asn), cytoplasmic + 10 tRNA(Gln), cytoplasmic + 33 tRNA(Gly), cytoplasmic + 27 tRNA(Lys), cytoplasmic + 11 tRNA(Phe), cytoplasmic + 18 tRNA(Pro), cytoplasmic + 23 tRNA(Ser), cytoplasmic + 23 tRNA(Thr), cytoplasmic + 21 tRNA(Asp), cytoplasmic + KLMA 50076 peptide + 12 s_1583 + 19 s_1591 in the cytoplasm. r_KLMA_50076_peptide_translation, no gene assigned.
- 593 ATP + 1186 H2O + 593 GTP + 15 Val-tRNA(Val) + 15 Ile-tRNA(Ile) + 27 Leu-tRNA(Leu) + 5 Trp-tRNA(Trp) + 5 Met-tRNA(Met) + 4 Cys-tRNA(Cys) + 9 His-tRNA(His) + 17 Tyr-tRNA(Tyr) + 18 Ala-tRNA(Ala) + 14 Asn-tRNA(Asn) + 8 Gln-tRNA(Gln) + 24 Gly-tRNA(Gly) + 27 Lys-tRNA(Lys) + 16 Phe-tRNA(Phe) + 15 Pro-tRNA(Pro) + 26 Ser-tRNA(Ser) + 15 Thr-tRNA(Thr) + 17 Asp-tRNA(Asp) + 2 s_0428 + 17 s_0748 -> 1186 H+ + 593 ADP + 1186 phosphate + 593 GDP + 15 tRNA(Val), cytoplasmic + 15 tRNA(Ile), cytoplasmic + 27 tRNA(Leu), cytoplasmic + 5 tRNA(Trp), cytoplasmic + 5 tRNA(Met), cytoplasmic + 4 tRNA(Cys), cytoplasmic + 9 tRNA(His), cytoplasmic + 17 tRNA(Tyr), cytoplasmic + 18 tRNA(Ala), cytoplasmic + 14 tRNA(Asn), cytoplasmic + 8 tRNA(Gln), cytoplasmic + 24 tRNA(Gly), cytoplasmic + 27 tRNA(Lys), cytoplasmic + 16 tRNA(Phe), cytoplasmic + 15 tRNA(Pro), cytoplasmic + 26 tRNA(Ser), cytoplasmic + 15 tRNA(Thr), cytoplasmic + 17 tRNA(Asp), cytoplasmic + KLMA 50082 peptide + 2 s_1583 + 17 s_1591 in the cytoplasm. r_KLMA_50082_peptide_translation, no gene assigned.
- 1741 ATP + 3482 H2O + 1741 GTP + 57 Val-tRNA(Val) + 60 Ile-tRNA(Ile) + 93 Leu-tRNA(Leu) + 16 Trp-tRNA(Trp) + 15 Met-tRNA(Met) + 12 Cys-tRNA(Cys) + 28 His-tRNA(His) + 29 Tyr-tRNA(Tyr) + 33 Ala-tRNA(Ala) + 43 Asn-tRNA(Asn) + 36 Gln-tRNA(Gln) + 53 Gly-tRNA(Gly) + 50 Lys-tRNA(Lys) + 30 Phe-tRNA(Phe) + 31 Pro-tRNA(Pro) + 94 Ser-tRNA(Ser) + 44 Thr-tRNA(Thr) + 57 Asp-tRNA(Asp) + 36 s_0428 + 53 s_0748 -> 3482 H+ + 1741 ADP + 3482 phosphate + 1741 GDP + 57 tRNA(Val), cytoplasmic + 60 tRNA(Ile), cytoplasmic + 93 tRNA(Leu), cytoplasmic + 16 tRNA(Trp), cytoplasmic + 15 tRNA(Met), cytoplasmic + 12 tRNA(Cys), cytoplasmic + 28 tRNA(His), cytoplasmic + 29 tRNA(Tyr), cytoplasmic + 33 tRNA(Ala), cytoplasmic + 43 tRNA(Asn), cytoplasmic + 36 tRNA(Gln), cytoplasmic + 53 tRNA(Gly), cytoplasmic + 50 tRNA(Lys), cytoplasmic + 30 tRNA(Phe), cytoplasmic + 31 tRNA(Pro), cytoplasmic + 94 tRNA(Ser), cytoplasmic + 44 tRNA(Thr), cytoplasmic + 57 tRNA(Asp), cytoplasmic + KLMA 50084 peptide + 36 s_1583 + 53 s_1591 in the cytoplasm. r_KLMA_50084_peptide_translation, no gene assigned.
- 971 ATP + 1942 H2O + 971 GTP + 35 Val-tRNA(Val) + 46 Ile-tRNA(Ile) + 63 Leu-tRNA(Leu) + 2 Trp-tRNA(Trp) + 7 Met-tRNA(Met) + 2 Cys-tRNA(Cys) + 5 His-tRNA(His) + 13 Tyr-tRNA(Tyr) + 52 Ala-tRNA(Ala) + 16 Asn-tRNA(Asn) + 21 Gln-tRNA(Gln) + 39 Gly-tRNA(Gly) + 21 Lys-tRNA(Lys) + 36 Phe-tRNA(Phe) + 20 Pro-tRNA(Pro) + 31 Ser-tRNA(Ser) + 29 Thr-tRNA(Thr) + 14 Asp-tRNA(Asp) + 14 s_0428 + 19 s_0748 -> 1942 H+ + 971 ADP + 1942 phosphate + 971 GDP + 35 tRNA(Val), cytoplasmic + 46 tRNA(Ile), cytoplasmic + 63 tRNA(Leu), cytoplasmic + 2 tRNA(Trp), cytoplasmic + 7 tRNA(Met), cytoplasmic + 2 tRNA(Cys), cytoplasmic + 5 tRNA(His), cytoplasmic + 13 tRNA(Tyr), cytoplasmic + 52 tRNA(Ala), cytoplasmic + 16 tRNA(Asn), cytoplasmic + 21 tRNA(Gln), cytoplasmic + 39 tRNA(Gly), cytoplasmic + 21 tRNA(Lys), cytoplasmic + 36 tRNA(Phe), cytoplasmic + 20 tRNA(Pro), cytoplasmic + 31 tRNA(Ser), cytoplasmic + 29 tRNA(Thr), cytoplasmic + 14 tRNA(Asp), cytoplasmic + KLMA 50087 peptide + 14 s_1583 + 19 s_1591 in the cytoplasm. r_KLMA_50087_peptide_translation, no gene assigned.